Valine, leucine and isoleucine biosynthesis in Christiangramia forsetii KT0803
Subsystem of Gramella_0 (cgj-tang/MAMBO_MCMC_run), a genome-scale metabolic model of Christiangramia forsetii KT0803. It holds 11 reactions and 7 genes.
The model file names no subsystems; reactions are grouped by the subsystem or pathway that their identifiers have in BiGG, VMH, KEGG or MetaCyc, so a group may be only a fragment of its pathway.

reaction | equation | compartment | EC | gene rule | PMID
rxn00902_c0: acetyl CoA 3 methyl 2 oxobutanoate C acetyltransferase thioester hydrolysing carboxymethyl forming | H2O + Acetyl-CoA + 3-Methyl-2-oxobutanoate -> CoA + H+ + 2-Isopropylmalate | cytosol_0 | 2.3.3.13, 4.1.3.12 | fig|411154.11.peg.2019 | -
rxn02789_c0: 2-Isopropylmalate hydro-lyase | 2-Isopropylmalate <-> H2O + 2-Isopropylmaleate | cytosol_0 | 4.2.1.33 | (fig|411154.11.peg.2021) or (fig|411154.11.peg.2020) or ((fig|411154.11.peg.2020) and (fig|411154.11.peg.2021)) | -
rxn02811_c0: 3-Isopropylmalate hydro-lyase | 3-Isopropylmalate <-> H2O + 2-Isopropylmaleate | cytosol_0 | 4.2.1.33 | (fig|411154.11.peg.2021) or (fig|411154.11.peg.2020) or ((fig|411154.11.peg.2020) and (fig|411154.11.peg.2021)) | -
rxn03436_c0: (S)-2-Aceto-2-hydroxybutanoate:NADP+ oxidoreductase (isomerizing) | 2-Aceto-2-hydroxybutanoate <-> (R)-3-Hydroxy-3-methyl-2-oxopentanoate | cytosol_0 | 1.1.1.86, 5.4.99.3 | (fig|411154.11.peg.2035) or (fig|411154.11.peg.2035) | -
rxn03435_c0: 2 3 Dihydroxy 3 methylpentanoate NADP oxidoreductase isomerizing | NADP + 2,3-Dihydroxy-3-methylvalerate <-> NADPH + H+ + (R)-3-Hydroxy-3-methyl-2-oxopentanoate | cytosol_0 | 1.1.1.86 | (fig|411154.11.peg.2035) or (fig|411154.11.peg.2035) | -
rxn03062_c0: 3-Isopropylmalate:NAD+ oxidoreductase | NAD + 3-Isopropylmalate <-> NADH + H+ + 2-isopropyl-3-oxosuccinate | cytosol_0 | 1.1.1.85 | (fig|411154.11.peg.2022) or (fig|411154.11.peg.2022) | -
rxn01208_c0: 2-Oxo-4-methyl-3-carboxypentanoate decarboxylation | H+ + 2-isopropyl-3-oxosuccinate -> CO2 + 4MOP | cytosol_0 | - | fig|411154.11.peg.2022 | -
rxn01573_c0: L-Isoleucine:NAD+ oxidoreductase(deaminating) | H2O + NAD + L-Isoleucine <-> NADH + NH3 + H+ + 3MOP | cytosol_0 | 1.4.1.9 | fig|411154.11.peg.2437 | -
rxn03437_c0: 2 3 Dihydroxy 3 methylpentanoate hydro lyase | 2,3-Dihydroxy-3-methylvalerate -> H2O + 3MOP | cytosol_0 | 4.2.1.9 | fig|411154.11.peg.2038 | -
rxn00735_c0: 2R 3S 3 methylmalate NAD oxidoreductase | NADH + CO2 + 2-Oxobutyrate <-> NAD + D-erythro-3-Methylmalate | cytosol_0 | 1.1.1.85 | fig|411154.11.peg.2022 | -
rxn03068_c0: 2 3 Dihydroxy 3 methylbutanoate NADP oxidoreductase isomerizing | NADP + 2,3-Dihydroxy-isovalerate <-> NADPH + H+ + 2-Oxo-3-hydroxyisovalerate | cytosol_0 | 1.1.1.86 | (fig|411154.11.peg.2035) or (fig|411154.11.peg.2035) | -

Genes: fig|411154.11.peg.2019, fig|411154.11.peg.2035, fig|411154.11.peg.2021, fig|411154.11.peg.2020, fig|411154.11.peg.2022, fig|411154.11.peg.2437, fig|411154.11.peg.2038